# De Novo Triacylglycerol Biosynthesis TG(i-21:0/12:0/12:0) (SMP0107569, PW108610)

Organism: Rattus norvegicus
Category: Metabolite Pathway / Metabolic

## Summary
A triglyceride (TG, triacylglycerol, TAG, or triacylglyceride) is an ester derived from glycerol and three fatty acids. Triglycerides are the main constituents of body fat in humans and other animals, as well as vegetable fat. They are also present in the blood to enable the bidirectional transference of adipose fat and blood glucose from the liver, and are a major component of human skin oils (Wikipedia). De novo biosynthesis of triglycerides is also known as the phosphatidic acid pathway, and it is mainly associated with the liver and adipose tissue. All membrane-localized enzymes are coloured dark green in the image. First, dihydroxyacetone phosphate (or glycerone phosphate) from glycolysis is used by the cytosolic enzyme glycerol-3-phosphate dehydrogenase [NAD(+)] to synthesize sn-glycerol 3-phosphate. Second, the mitochondrial outer membrane enzyme glycerol-3-phosphate acyltransferase esterifies an acyl-group to the sn-1 position of sn-glycerol 3-phosphate to form 1-acyl-sn-glycerol 3-phosphate (lysophosphatidic acid or LPA). The next three steps are localized to the endoplasmic reticulum membrane. The enzyme 1-acyl-sn-glycerol-3-phosphate acyltransferase converts LPA into phosphatidic acid (1,2-diacyl-sn-glycerol 3-phosphate) by esterifying an acyl-group to the sn-2 position of the glycerol backbone. Next, magnesium-dependent phosphatidate phosphatase catalyzes the conversion of phosphatidic acid into diacylglycerol. Last, the enzyme diacylglycerol O-acyltransferase synthesizes triacylglycerol from diacylglycerol and a fatty acyl-CoA.

## Proteins
Glycerol-3-phosphate dehydrogenase [NAD(+)] (Gpd1l, D3ZAP9); Glycerol-3-phosphate acyltransferase 2, mitochondrial (Gpat2, D3ZI76); 1-acylglycerol-3-phosphate O-acyltransferase 1; Lipin 2; Diacylglycerol O-acyltransferase 1 (Dgat1, Q9ERM3)

## Metabolites
Coenzyme A; DG(i-21:0/12:0/0:0); Dihydroxyacetone phosphate; Glycerol 3-phosphate; Hydrogen Ion; Isoheneicosanoyl-CoA; LPA(i-21:0/0:0); Lauroyl-CoA; NAD; NADH; PA(i-21:0/12:0); Phosphate; TG(i-21:0/12:0/12:0); Water

## Steps
1. NADH + Dihydroxyacetone phosphate + Hydrogen Ion => NAD + Glycerol 3-phosphate; enzyme: Glycerol-3-phosphate dehydrogenase [NAD(+)], cytoplasmic (Gpd1l)
2. Isoheneicosanoyl-CoA + Glycerol 3-phosphate => Coenzyme A + LPA(i-21:0/0:0); enzyme: Glycerol-3-phosphate acyltransferase 2, mitochondrial (Gpat2)
3. Transport: LPA(i-21:0/0:0) [Mitochondrial Outer Membrane] => LPA(i-21:0/0:0) [Endoplasmic Reticulum Membrane]
4. LPA(i-21:0/0:0) + Lauroyl-CoA => Coenzyme A + PA(i-21:0/12:0); enzyme: 1-acylglycerol-3-phosphate O-acyltransferase 1
5. Water + PA(i-21:0/12:0) => DG(i-21:0/12:0/0:0) + Phosphate; enzyme: Lipin 2
6. DG(i-21:0/12:0/0:0) + Lauroyl-CoA => Coenzyme A + TG(i-21:0/12:0/12:0); enzyme: Diacylglycerol O-acyltransferase (Dgat1)

## Linked pathways
Glycolysis via Dihydroxyacetone phosphate

## References
PMID 15057822, PMID 22673903